Path2Models BMID000000141652: Pyrimidine metabolism
Organism: Nitrobacter hamburgensis (strain X14 / DSM 10229)
61 reactions and 68 genes.
The model assigns no subsystems; reactions are grouped by the KEGG pathway of their KEGG reaction, so a group may be only a fragment of its pathway. Arrows are two-way because the pipeline did not curate directions.

1. ATP:UMP phosphotransferase, EC 2.7.4.14, 2.7.4.22, 2.7.4.25, 2.7.4.4
   UDP + ADP ⇌ ATP + UMP(2-)  (intracellular)
   Genes: Nham_1696 or Nham_0164 or MetaCyc_GHP7_1723_MONOMER or MetaCyc_GHP7_3007_MONOMER or MetaCyc_GHP7_3009_MONOMER or MetaCyc_GHP7_165_MONOMER

2. Uridine 5'-monophosphate phosphohydrolase, EC 3.1.3.1, 3.1.3.2, 3.1.3.25, 3.1.3.31, 3.1.3.5, 3.1.4.16
   H2O + UMP(2-) ⇌ uridine + phosphate  (intracellular)
   Genes: Nham_1792

3. ATP:uridine 5'-phosphotransferase, EC 2.7.1.48
   H(+) + ADP + UMP(2-) ⇌ uridine + ATP  (intracellular)
   Genes: MetaCyc_GHP7_4113_MONOMER

4. Cytidine aminohydrolase, EC 3.5.4.5
   H(+) + H2O + cytidine ⇌ NH4(+) + uridine  (intracellular)

5. CTP aminohydrolase, EC 3.5.4.13
   H(+) + H2O + CTP(3-) ⇌ UTP (3-) + NH4(+)  (intracellular)
   Genes: Nham_0218

6. UTP:ammonia ligase (ADP-forming), EC 6.3.4.2
   2 H(+) + CTP(3-) + ADP + phosphate ⇌ UTP (3-) + NH4(+) + ATP  (intracellular)
   Genes: Nham_1738

7. dCTP aminohydrolase, EC 3.5.4.13, 3.5.4.14
   H(+) + H2O + dCTP(3-) ⇌ NH4(+) + dUTP(3-)  (intracellular)
   Genes: Nham_0218 or MetaCyc_GHP7_222_MONOMER

8. dUTP nucleotidohydrolase, EC 3.6.1.19, 3.6.1.23
   H2O + dUTP(3-) ⇌ H(+) + diphosphate(3-) + dUMP  (intracellular)
   Genes: Nham_0052 or Nham_0150 or MetaCyc_GHP7_52_MONOMER

9. ATP:dUMP phosphotransferase, EC 2.7.4.14, 2.7.4.22, 2.7.4.25, 2.7.4.4, 2.7.4.9, 2.7.4.-
   dUDP + ADP ⇌ dUMP + ATP  (intracellular)
   Genes: Nham_2010

10. 5,10-Methylenetetrahydrofolate:dUMP C-methyltransferase, EC 2.1.1.45
   (6R)-5,10-methylenetetrahydrofolate + dUMP ⇌ dTMP + dihydrofolate(2-)  (intracellular)
   Genes: Nham_2730 or MetaCyc_GHP7_2776_MONOMER

11. ATP:dTMP phosphotransferase, EC 2.7.4.12, 2.7.4.9
   dTDP + ADP ⇌ dTMP + ATP  (intracellular)
   Genes: Nham_2010 or MetaCyc_GHP7_2039_MONOMER

12. Thymidylate 5'-phosphohydrolase, EC 3.1.3.35, 3.1.3.5
   H2O + dTMP ⇌ thymidine + phosphate  (intracellular)
   Genes: Nham_1792

13. thymidine:phosphate deoxy-alpha-D-ribosyltransferase, EC 2.4.2.2, 2.4.2.4
   thymidine + phosphate ⇌ thymine + 2-deoxy-alpha-D-ribose 1-phosphate(2-)  (intracellular)
   Genes: Nham_1900 or MetaCyc_GHP7_1929_MONOMER

14. deoxyuridine:orthophosphate 2-deoxy-D-ribosyltransferase, EC 2.4.2.1, 2.4.2.2, 2.4.2.23, 2.4.2.4
   2'-deoxyuridine + phosphate ⇌ uracil + 2-deoxy-alpha-D-ribose 1-phosphate(2-)  (intracellular)
   Genes: Nham_1900

15. UMP:diphosphate phospho-alpha-D-ribosyltransferase, EC 2.4.2.9
   uracil + 5-phosphoribosyl diphosphate ⇌ diphosphate(3-) + UMP(2-)  (intracellular)

16. Orotidine-5'-phosphate:diphosphate phospho-alpha-D-ribosyl-transferase, EC 2.4.2.10
   orotate + 5-phosphoribosyl diphosphate ⇌ diphosphate(3-) + orotidine 5'-phosphate(3-)  (intracellular)
   Genes: Nham_0451 or MetaCyc_GHP7_457_MONOMER

17. orotidine-5'-phosphate carboxy-lyase (UMP-forming), EC 4.1.1.23
   H(+) + orotidine 5'-phosphate(3-) ⇌ CO(2) + UMP(2-)  (intracellular)
   Genes: Nham_1688 or MetaCyc_GHP7_1715_MONOMER

18. UDP-glucose glucophosphohydrolase, EC 3.6.1.45, 3.6.1.8, 3.6.1.9
   H2O + UDP-D-glucose(2-) ⇌ 2 H(+) + UMP(2-) + alpha-D-glucose 1-phosphate(2-)  (intracellular)
   Genes: Nham_1845

19. Uridine triphosphate pyrophosphohydrolase, EC 3.1.3.31, 3.1.4.1, 3.6.1.19, 3.6.1.23, 3.6.1.8, 3.6.1.9
   H(+) + diphosphate(3-) + UMP(2-) ⇌ UTP (3-) + H2O  (intracellular)
   Genes: Nham_1845 or Nham_0150

20. UTP:RNA uridylyltransferase, EC 2.7.7.48, 2.7.7.52, 2.7.7.6
   diphosphate(3-) + A 3'-phosphopolynucleotide ⇌ UTP (3-) + A 3'-phosphopolynucleotide  (intracellular)
   Genes: Nham_1531 or Nham_1532 or Nham_1569 or Nham_2256

21. polyribonucleotide:phosphate uridylyltransferase, EC 2.7.7.8
   UDP + A 3'-phosphopolynucleotide ⇌ A 3'-phosphopolynucleotide + phosphate  (intracellular)
   Genes: Nham_0035

22. CTP:RNA cytidylyltransferase (DNA-directed), EC 2.7.7.48, 2.7.7.6
   A 3'-phosphopolynucleotide + CTP(3-) ⇌ diphosphate(3-) + A 3'-phosphopolynucleotide  (intracellular)
   Genes: Nham_1531 or Nham_1532 or Nham_1569 or Nham_2256

23. polyribonucleotide:phosphate cytidylyltransferase, EC 2.7.7.8
   CDP + A 3'-phosphopolynucleotide ⇌ A 3'-phosphopolynucleotide + phosphate  (intracellular)
   Genes: Nham_0035

24. Deoxycytidine triphosphate:DNA deoxynucleotidyltransferase (DNA-directed), EC 2.7.7.7
   diphosphate(3-) + DNA ⇌ dCTP(3-) + DNA  (intracellular)
   Genes: Nham_0002 or Nham_0100 or Nham_0115 or Nham_0330 or Nham_0453 or Nham_0462 or Nham_1693 or Nham_2009 or Nham_2338

25. ATP:dCDP phosphotransferase, EC 2.7.4.6
   H(+) + ATP + dCDP ⇌ dCTP(3-) + ADP  (intracellular)
   Genes: Nham_2122 or MetaCyc_GHP7_2154_MONOMER

26. deoxythymidine triphosphate:DNA deoxynucleotidyltransferase (DNA-directed), EC 2.7.7.7
   diphosphate(3-) + DNA ⇌ dTTP(3-) + DNA  (intracellular)
   Genes: Nham_0002 or Nham_0100 or Nham_0115 or Nham_0330 or Nham_0453 or Nham_0462 or Nham_1693 or Nham_2009 or Nham_2338

27. ATP:dTDP phosphotransferase, EC 2.7.4.6
   H(+) + dTDP + ATP ⇌ dTTP(3-) + ADP  (intracellular)
   Genes: Nham_2122 or MetaCyc_GHP7_2154_MONOMER

28. CTP diphosphohydrolase (diphosphate-forming), EC 3.6.1.-, 3.6.1.19, 3.6.1.8
   H2O + CTP(3-) ⇌ H(+) + diphosphate(3-) + CMP  (intracellular)
   Genes: Nham_1845

29. ATP:UDP phosphotransferase, EC 2.7.4.6
   H(+) + UDP + ATP ⇌ UTP (3-) + ADP  (intracellular)
   Genes: Nham_2122 or MetaCyc_GHP7_2154_MONOMER

30. UTP:L-glutamine amido-ligase (ADP-forming), EC 6.3.4.2
   2 H(+) + CTP(3-) + ADP + L-glutamate + phosphate ⇌ UTP (3-) + H2O + ATP + L-glutamine zwitterion  (intracellular)
   Genes: Nham_1738 or MetaCyc_GHP7_1765_MONOMER

31. hydrogen-carbonate:L-glutamine amido-ligase (ADP-forming, carbamate-phosphorylating), EC 6.3.5.5
   H2O + 2 ATP + L-glutamine zwitterion + bicarbonate ⇌ 2 H(+) + carbamoyl phosphate(2-) + 2 ADP + L-glutamate + phosphate  (intracellular)
   Genes: Nham_2871 or Nham_2875 or MetaCyc_GHP7_2156_MONOMER or MetaCyc_GHP7_2200_MONOMER or MetaCyc_GHP7_2919_MONOMER or MetaCyc_GHP7_2926_MONOMER

32. carbamoyl-phosphate:L-aspartate carbamoyltransferase, EC 2.1.3.2
   H(+) + N-carbamoyl-L-aspartate(2-) + phosphate ⇌ carbamoyl phosphate(2-) + L-aspartate(1-)  (intracellular)
   Genes: Nham_2282 or MetaCyc_GHP7_2322_MONOMER

33. GTP:uridine 5'-phosphotransferase, EC 2.7.1.48
   H(+) + uridine + GTP ⇌ H(+) + GDP(2-) + UMP(2-)  (intracellular)
   Genes: MetaCyc_GHP7_4113_MONOMER

34. GTP:cytidine 5'-phosphotransferase, EC 2.7.1.-, 2.7.1.48
   H(+) + cytidine + GTP ⇌ H(+) + GDP(2-) + CMP  (intracellular)

35. Cytosine aminohydrolase, EC 3.5.4.1
   H(+) + H2O + cytosine ⇌ NH4(+) + uracil  (intracellular)

36. R09983, EC 3.5.1.-
   H(+) + H2O + (Z)-3-aminoacrylate ⇌ NH4(+) + 3-oxopropanoate  (intracellular)

37. 3-hydroxypropionate:NADP+ oxidoreductase, EC 1.1.1.-, 1.1.1.298
   H(+) + 3-oxopropanoate + NADPH ⇌ NADP(+) + 3-hydroxypropanoate  (intracellular)

38. NADPH:oxidized-thioredoxin oxidoreductase, EC 1.6.4.5, 1.8.1.9
   H(+) + thioredoxin disulfide + NADPH ⇌ thioredoxin + NADP(+)  (intracellular)
   Genes: Nham_1321 or Nham_2880 or MetaCyc_GHP7_2931_MONOMER

39. 2'-Deoxyuridine 5'-diphosphate:oxidized-thioredoxin 2'-oxidoreductase, EC 1.17.4.1
   thioredoxin + UDP ⇌ thioredoxin disulfide + H2O + dUDP  (intracellular)
   Genes: Nham_2084 or Nham_3663 or Nham_3664 or MetaCyc_GHP7_2116_MONOMER or MetaCyc_GHP7_3722_MONOMER or MetaCyc_GHP7_3723_MONOMER

40. ATP:dUDP phosphotransferase, EC 2.7.4.6
   H(+) + ATP + dUDP ⇌ dUTP(3-) + ADP  (intracellular)
   Genes: Nham_2122

41. 2'-Deoxycytidine diphosphate:oxidized-thioredoxin 2'-oxidoreductase, EC 1.17.4.1
   thioredoxin + CDP ⇌ thioredoxin disulfide + H2O + dCDP  (intracellular)
   Genes: Nham_2084 or Nham_3663 or Nham_3664

42. ATP:dCMP phosphotransferase, EC 2.7.4.14, 2.7.4.25, 2.7.4.-
   dCDP + ADP ⇌ dCMP(2-) + ATP  (intracellular)
   Genes: Nham_0164 or MetaCyc_GHP7_165_MONOMER

43. 2'-Deoxycytidine 5'-monophosphate phosphohydrolase, EC 3.1.3.-, 3.1.3.5
   H2O + dCMP(2-) ⇌ 2'-deoxycytidine + phosphate  (intracellular)
   Genes: Nham_1792

44. dCDP nucleotidohydrolase, EC 3.6.1.12, 3.6.1.15, 3.6.1.19, 3.6.1.6, 3.6.1.9
   H2O + dCDP ⇌ H(+) + dCMP(2-) + phosphate  (intracellular)
   Genes: Nham_0164

45. dCMP aminohydrolase, EC 3.5.4.12, 3.5.4.14
   H(+) + H2O + dCMP(2-) ⇌ NH4(+) + dUMP  (intracellular)
   Genes: MetaCyc_GHP7_3223_MONOMER or MetaCyc_GHP7_3315_MONOMER

46. Uridine:phosphate alpha-D-ribosyltransferase, EC 2.4.2.2, 2.4.2.3
   uridine + phosphate ⇌ uracil + alpha-D-ribose 1-phosphate(2-)  (intracellular)

47. uracil,FMNH2:oxygen oxidoreductase (uracil hydroxylating, ring-opening), EC 1.14.99.46
   H(+) + (Z)-3-ureidoacrylate peracid + flavin mononucleotide ⇌ uracil + FMNH2 + dioxygen  (intracellular)

48. uracil hydro-lyase (adding D-ribose 5-phosphate;pseudouridine-5'-phosphate-forming), EC 3.2.-.-, 4.2.1.70
   H2O + pseudouridine 5'-phosphate(2-) ⇌ uracil + D-ribose 5-phosphate  (intracellular)
   Genes: MetaCyc_GHP7_33_MONOMER

49. ATP:thymidine 5'-phosphotransferase, EC 2.7.1.21
   H(+) + dTMP + ADP ⇌ ATP + thymidine  (intracellular)

50. (S)-dihydroorotate:fumarate oxidoreductase, EC 1.3.98.1
   orotate + succinate(2-) ⇌ (S)-dihydroorotate + fumarate(2-)  (intracellular)
   Genes: Nham_0555 or MetaCyc_GHP7_564_MONOMER

51. (S)-dihydroorotate amidohydrolase, EC 3.5.2.3
   H2O + (S)-dihydroorotate ⇌ H(+) + N-carbamoyl-L-aspartate(2-)  (intracellular)
   Genes: Nham_2283 or Nham_4018 or MetaCyc_GHP7_2323_MONOMER or MetaCyc_GHP7_4082_MONOMER

52. (S)-dihydroorotate:quinone oxidoreductase, EC 1.3.5.2
   orotate + a quinol ⇌ a quinone + (S)-dihydroorotate  (intracellular)
   Genes: Nham_0555

53. (S)-dihydroorotate:NAD+ oxidoreductase, EC 1.3.1.14, 1.3.3.2, 1.3.99.11
   H(+) + NADH(2-) + orotate ⇌ (S)-dihydroorotate + NAD(+)  (intracellular)
   Genes: Nham_0555 or MetaCyc_GHP7_564_MONOMER

54. R09981
   H2O + (Z)-3-ureidoacrylate + NAD(+) ⇌ NADH(2-) + (Z)-3-ureidoacrylate peracid  (intracellular)

55. (Z)-3-ureidoacrylate-peracid amidohydrolase, EC 3.5.1.-, 3.5.1.110
   H2O + (Z)-3-ureidoacrylate peracid ⇌ H(+) + (Z)-3-aminoperacrylic acid + carbamate  (intracellular)

56. Cytidine-5'-monophosphate phosphohydrolase, EC 3.1.3.1, 3.1.3.2, 3.1.3.5
   H2O + CMP ⇌ cytidine + phosphate  (intracellular)
   Genes: Nham_1792

57. ATP:cytidine 5'-phosphotransferase, EC 2.7.1.-, 2.7.1.48, 2.7.1.76
   H(+) + CMP + ADP ⇌ ATP + cytidine  (intracellular)

58. ATP:pseudouridine 5'-phosphotransferase, EC 2.7.1.83
   H(+) + pseudouridine 5'-phosphate(2-) + ADP ⇌ ATP + pseudouridine  (intracellular)

59. ATP:CDP phosphotransferase, EC 2.7.4.3, 2.7.4.6
   H(+) + CDP + ATP ⇌ CTP(3-) + ADP  (intracellular)
   Genes: Nham_2122 or MetaCyc_GHP7_2154_MONOMER

60. CTP phosphohydrolase, EC 3.1.3.2, 3.1.3.8, 3.1.4.16, 3.1.4.37, 3.6.1.15, 3.6.1.28, 3.6.1.3, 3.6.1.5, 3.6.1.6, 3.6.1.9, 3.6.3.44, 3.6.4.1, 3.6.4.12, 3.6.4.13, 3.6.4.2, 3.6.4.8, 3.6.4.9
   H2O + CTP(3-) ⇌ H(+) + CDP + phosphate  (intracellular)

61. ATP:CMP phosphotransferase, EC 2.7.4.14, 2.7.4.25, 2.7.4.3
   CDP + ADP ⇌ ATP + CMP  (intracellular)
   Genes: Nham_0164 or MetaCyc_GHP7_165_MONOMER